Retinol metabolism in Escherichia coli O157:H7 (strain TW14359 / EHEC)
Subsystem of Path2Models BMID000000142028, a genome-scale metabolic model of Escherichia coli O157:H7 (strain TW14359 / EHEC). It holds 2 reactions and 2 genes.
The model assigns no subsystems; reactions are grouped by the KEGG pathway of their KEGG reaction, so a group may be only a fragment of its pathway. Arrows are two-way because the pipeline did not curate directions.

1. retinol:NAD+ oxidoreductase, EC 1.1.1.1, 1.1.1.105
   H(+) + NADH(2-) + retinal ⇌ all-trans-retinol + NAD(+)  (intracellular)
   Genes: ECSP_0420 or ECSP_1962

2. retinol: NADP+ oxidoreductase, EC 1.1.1.-, 1.1.1.105, 1.1.1.300
   H(+) + retinal + NADPH ⇌ all-trans-retinol + NADP(+)  (intracellular)
   Genes: ECSP_0420 or ECSP_1962